Streptomyces coelicolor A3(2) SEED model (ModelSEED/ProjectNotebooks): Formaldehyde assimilation: Ribulose monophosphate pathway
Organism: Streptomyces coelicolor A3(2)
8 reactions and 15 genes.

1. D-Glucose-6-phosphate ketol-isomerase (rxn00558), EC 5.3.1.9
   D-glucose-6-phosphate <=> D-fructose-6-phosphate  (cytosol)
   Genes: peg.1909 or peg.6596

2. L-Glutamine:D-fructose-6-phosphate aminotransferase (hexose (rxn00555), EC 2.6.1.16
   L-Glutamine + D-fructose-6-phosphate <=> L-Glutamate + D-Glucosamine phosphate  (cytosol)
   Genes: peg.2753 or peg.4695

3. D-Glucosamine-6-phosphate ketol-isomerase(deaminating) (rxn00552), EC 3.5.99.6
   H2O + D-Glucosamine phosphate => NH3 + D-fructose-6-phosphate  (cytosol)
   Genes: peg.5191

4. beta-D-Glucose 6-phosphate ketol-isomerase (rxn02380), EC 5.3.1.9
   beta-D-Glucose 6-phosphate <=> D-fructose-6-phosphate  (cytosol)
   Genes: peg.1909 or peg.6596

5. D-Glucose-6-phosphate:NADP+ 1-oxoreductase (rxn00604), EC 1.1.1.49
   NADP + D-glucose-6-phosphate <=> NADPH + H+ + 6-phospho-D-glucono-1-5-lactone  (cytosol)
   Genes: peg.1904 or peg.6598

6. D-Fructose-1,6-bisphosphate D-glyceraldehyde-3-phosphate-lyase (rxn00786), EC 4.1.2.13
   D-fructose-1,6-bisphosphate <=> Glycerone-phosphate + Glyceraldehyde3-phosphate  (cytosol)
   Genes: peg.3606

7. 2-dehydro-3-deoxy-D-gluconate-6-phosphate (rxn03884), EC 4.1.2.14
   2-Keto-3-deoxy-6-phosphogluconate <=> Pyruvate + Glyceraldehyde3-phosphate  (cytosol)
   Genes: peg.2263 or peg.3433 or peg.3453 or peg.820

8. 6-Phospho-D-gluconate:NADP+ 2-oxidoreductase (decarboxylating) (rxn01115), EC 1.1.1.44
   NADP + 6-Phospho-D-gluconate => NADPH + CO2 + D-Ribulose5-phosphate  (cytosol)
   Genes: peg.3834 or peg.6595 or peg.942